A KEGG organism pathway
Organism: Kosakonia radicincitans (Prokaryotes > Bacteria > Enterobacteria > Kosakonia) (part 2 of 2)
Derived from the reference map by orthology, which does not show that the pathway is active here.

Reaction sequence 11
2. 4-Phospho-D-erythronate <=> 2-Oxo-3-hydroxy-4-phosphobutanoate. 4-Phospho-D-erythronate + NAD+ <=> 2-Oxo-3-hydroxy-4-phosphobutanoate + NADH + H+ (R04210, EC 1.1.1.290). Catalysed by erythronate-4-phosphate dehydrogenase: A3780_16090.
3. 2-Oxo-3-hydroxy-4-phosphobutanoate <=> O-Phospho-4-hydroxy-L-threonine. O-Phospho-4-hydroxy-L-threonine + 2-Oxoglutarate <=> 2-Oxo-3-hydroxy-4-phosphobutanoate + L-Glutamate (R05085, EC 2.6.1.52). Catalysed by phosphoserine aminotransferase: A3780_07780, A3780_23570.
4. O-Phospho-4-hydroxy-L-threonine => 2-Amino-3-oxo-4-phosphonooxybutyrate. O-Phospho-4-hydroxy-L-threonine + NAD+ <=> 2-Amino-3-oxo-4-phosphonooxybutyrate + NADH + H+ (R05681, EC 1.1.1.262). Catalysed by 4-hydroxythreonine-4-phosphate dehydrogenase: pdxA (A3780_02545).
5. 2-Amino-3-oxo-4-phosphonooxybutyrate => 3-Amino-2-oxopropyl phosphate. 2-Amino-3-oxo-4-phosphonooxybutyrate <=> 3-Amino-2-oxopropyl phosphate + CO2 (R07406, EC 1.1.1.262). Catalysed by 4-hydroxythreonine-4-phosphate dehydrogenase: pdxA.
6. 3-Amino-2-oxopropyl phosphate => Pyridoxine phosphate. 3-Amino-2-oxopropyl phosphate + 1-Deoxy-D-xylulose 5-phosphate <=> Pyridoxine phosphate + Orthophosphate + 2 H2O (R05838, EC 2.6.99.2). Catalysed by pyridoxine 5-phosphate synthase: A3780_17340.
7. Pyridoxine phosphate => Pyridoxal phosphate. Pyridoxine phosphate + Oxygen <=> Hydrogen peroxide + Pyridoxal phosphate (R00278, EC 1.4.3.5). Catalysed by pyridoxamine 5'-phosphate oxidase: A3780_09840.

Reaction sequence 12
1. L-Glutamine => Carbamoyl phosphate. 2 ATP + L-Glutamine + HCO3- + H2O <=> 2 ADP + Orthophosphate + L-Glutamate + Carbamoyl phosphate (R00575, EC 6.3.5.5). Catalysed by carbamoyl-phosphate synthase large subunit: carB (A3780_02470); carbamoyl-phosphate synthase small subunit: A3780_02465.
2. Carbamoyl phosphate => N-Carbamoyl-L-aspartate. Carbamoyl phosphate + L-Aspartate <=> Orthophosphate + N-Carbamoyl-L-aspartate (R01397, EC 2.1.3.2). Catalysed by aspartate carbamoyltransferase catalytic subunit: A3780_01280; aspartate carbamoyltransferase regulatory subunit: A3780_01275.
3. N-Carbamoyl-L-aspartate => (S)-Dihydroorotate. (S)-Dihydroorotate + H2O <=> N-Carbamoyl-L-aspartate (R01993, EC 3.5.2.3). Catalysed by dihydroorotase: A3780_01205, A3780_08630.
4. (S)-Dihydroorotate => Orotate. (S)-Dihydroorotate + Quinone <=> Orotate + Hydroquinone (R01868, EC 1.3.5.2). Catalysed by dihydroorotate dehydrogenase: A3780_07930.
5. Orotate + 5-Phospho-alpha-D-ribose 1-diphosphate => Orotidine 5'-phosphate. Orotidine 5'-phosphate + Diphosphate <=> Orotate + 5-Phospho-alpha-D-ribose 1-diphosphate (R01870, EC 2.4.2.10). Catalysed by orotate phosphoribosyltransferase: pyrE (A3780_24230).
6. Orotidine 5'-phosphate => UMP. Orotidine 5'-phosphate <=> UMP + CO2 (R00965, EC 4.1.1.23). Catalysed by orotidine-5'-phosphate decarboxylase: A3780_12180.

Reaction sequence 13
1. UMP <=> UDP. ATP + UMP <=> ADP + UDP (R00158, EC 2.7.4.22). Catalysed by uridylate kinase: A3780_03075.
2. UDP <=> UTP. ATP + UDP <=> ADP + UTP (R00156, EC 2.7.4.6). Catalysed by nucleoside-diphosphate kinase: A3780_17150.
3. UTP => CTP. ATP + UTP + Ammonia <=> ADP + Orthophosphate + CTP (R00571, EC 6.3.4.2). Catalysed by CTP synthase: pyrG (A3780_03405). Alternatively: ATP + UTP + L-Glutamine + H2O <=> ADP + Orthophosphate + CTP + L-Glutamate (R00573, EC 6.3.4.2). Catalysed by CTP synthase: pyrG.
4. CTP <=> CDP. ATP + CDP <=> ADP + CTP (R00570, EC 2.7.4.6). Catalysed by nucleoside-diphosphate kinase: A3780_17150.

Reaction sequence 14
1. L-Aspartate => Iminoaspartate. L-Aspartate + Oxygen <=> Iminoaspartate + Hydrogen peroxide (R00481, EC 1.4.3.16). Catalysed by L-aspartate oxidase: A3780_17390.
2. Iminoaspartate => Quinolinate. Quinolinate + 2 H2O + Orthophosphate <=> Iminoaspartate + Glycerone phosphate (R04292, EC 2.5.1.72). Catalysed by quinolinate synthase: A3780_06785.
3. Quinolinate => Nicotinate D-ribonucleotide. Nicotinate D-ribonucleotide + Diphosphate + CO2 <=> Quinolinate + 5-Phospho-alpha-D-ribose 1-diphosphate (R03348, EC 2.4.2.19). Catalysed by nicotinate-nucleotide pyrophosphorylase (carboxylating): A3780_02800.
4. Nicotinate D-ribonucleotide => Deamino-NAD+. ATP + Nicotinate D-ribonucleotide <=> Diphosphate + Deamino-NAD+ (R03005, EC 2.7.7.18). Catalysed by nicotinate-nucleotide adenylyltransferase: A3780_06390.
5. Deamino-NAD+ => NAD+. ATP + Deamino-NAD+ + Ammonia <=> AMP + Diphosphate + NAD+ (R00189, EC 6.3.1.5). Catalysed by NAD+ synthase: nadE (A3780_09350).

Reaction sequence 15
1. L-Valine <=> 3-Methyl-2-oxobutanoic acid. L-Valine + 2-Oxoglutarate <=> 3-Methyl-2-oxobutanoic acid + L-Glutamate (R01214, EC 2.6.1.42). Catalysed by branched-chain amino acid aminotransferase: A3780_25465.
2. 3-Methyl-2-oxobutanoic acid => 2-Dehydropantoate. 5,10-Methylenetetrahydrofolate + 3-Methyl-2-oxobutanoic acid + H2O <=> Tetrahydrofolate + 2-Dehydropantoate (R01226, EC 2.1.2.11). Catalysed by 3-methyl-2-oxobutanoate hydroxymethyltransferase: panB (A3780_02930).
3. 2-Dehydropantoate => (R)-Pantoate. (R)-Pantoate + NADP+ <=> 2-Dehydropantoate + NADPH + H+ (R02472, EC 1.1.1.169). Catalysed by 2-dehydropantoate 2-reductase: A3780_03865, A3780_04505, A3780_19760.
4. New starting compound: L-Aspartate => beta-Alanine. L-Aspartate <=> beta-Alanine + CO2 (R00489, EC 4.1.1.11). Catalysed by aspartate 1-decarboxylase: A3780_02920.
5. (R)-Pantoate + beta-Alanine => Pantothenate. ATP + (R)-Pantoate + beta-Alanine <=> AMP + Diphosphate + Pantothenate (R02473, EC 6.3.2.1). Catalysed by pantoate--beta-alanine ligase: panC (A3780_02925).

Reaction sequence 16
1. Pantothenate => D-4'-Phosphopantothenate. ATP + Pantothenate <=> ADP + D-4'-Phosphopantothenate (R03018, EC 2.7.1.33). Catalysed by type I pantothenate kinase: A3780_25870.
2. D-4'-Phosphopantothenate => (R)-4'-Phosphopantothenoyl-L-cysteine. CTP + D-4'-Phosphopantothenate + L-Cysteine <=> CMP + Diphosphate + (R)-4'-Phosphopantothenoyl-L-cysteine (R04231, EC 6.3.2.5). Catalysed by phosphopantothenoylcysteine decarboxylase / phosphopantothenate---cysteine ligase: A3780_24215.
3. (R)-4'-Phosphopantothenoyl-L-cysteine => Pantetheine 4'-phosphate. (R)-4'-Phosphopantothenoyl-L-cysteine <=> Pantetheine 4'-phosphate + CO2 (R03269, EC 4.1.1.36). Catalysed by phosphopantothenoylcysteine decarboxylase / phosphopantothenate---cysteine ligase: A3780_24215.
4. Pantetheine 4'-phosphate => Dephospho-CoA. ATP + Pantetheine 4'-phosphate <=> Diphosphate + Dephospho-CoA (R03035, EC 2.7.7.3). Catalysed by pantetheine-phosphate adenylyltransferase: coaD (A3780_24190).
5. Dephospho-CoA => CoA. ATP + Dephospho-CoA <=> ADP + CoA (R00130, EC 2.7.1.24). Catalysed by dephospho-CoA kinase: coaE (A3780_02775).

Reaction sequence 17
1. Pimeloyl-[acyl-carrier protein] => 8-Amino-7-oxononanoate. Pimeloyl-[acyl-carrier protein] + L-Alanine <=> 8-Amino-7-oxononanoate + Acyl-carrier protein + CO2 (R10124, EC 2.3.1.47). Catalysed by 8-amino-7-oxononanoate synthase: A3780_06925.
2. New starting compound: Pimeloyl-CoA => 8-Amino-7-oxononanoate. Pimeloyl-CoA + L-Alanine <=> 8-Amino-7-oxononanoate + CoA + CO2 (R03210, EC 2.3.1.47). Catalysed by 8-amino-7-oxononanoate synthase: A3780_06925.
3. 8-Amino-7-oxononanoate => 7,8-Diaminononanoate. S-Adenosyl-L-methionine + 8-Amino-7-oxononanoate <=> S-Adenosyl-4-methylthio-2-oxobutanoate + 7,8-Diaminononanoate (R03231, EC 2.6.1.62). Catalysed by adenosylmethionine---8-amino-7-oxononanoate aminotransferase: A3780_06915.
4. 7,8-Diaminononanoate => Dethiobiotin. ATP + 7,8-Diaminononanoate + CO2 <=> ADP + Orthophosphate + Dethiobiotin (R03182, EC 6.3.3.3). Catalysed by dethiobiotin synthetase: bioD (A3780_06935), A3780_10290.
5. Dethiobiotin => Biotin. Dethiobiotin + Sulfur donor + 2 S-Adenosyl-L-methionine + 2 e- + 2 H+ <=> Biotin + 2 L-Methionine + 2 5'-Deoxyadenosine (R01078, EC 2.8.1.6). Catalysed by biotin synthase: A3780_06920.

Reaction sequence 18
1. GTP => (8S)-3',8-Cyclo-7,8-dihydroguanosine 5'-triphosphate. GTP + S-Adenosyl-L-methionine + Reduced acceptor <=> (8S)-3',8-Cyclo-7,8-dihydroguanosine 5'-triphosphate + 5'-Deoxyadenosine + L-Methionine + Acceptor (R09394, EC 4.1.99.22). Catalysed by GTP 3',8-cyclase: moaA (A3780_06970).
2. (8S)-3',8-Cyclo-7,8-dihydroguanosine 5'-triphosphate => Precursor Z. (8S)-3',8-Cyclo-7,8-dihydroguanosine 5'-triphosphate + H2O <=> Precursor Z + Diphosphate (R11372, EC 4.6.1.17). Catalysed by cyclic pyranopterin monophosphate synthase: moaC (A3780_06980).
3. Precursor Z => Molybdopterin. Precursor Z + 2 Thiocarboxy-[sulfur-carrier protein] <=> Molybdopterin + 2 Sulfur-carrier protein (R09395, EC 2.8.1.12). Catalysed by molybdopterin synthase catalytic subunit: moaE (A3780_06990).
4. Molybdopterin => Adenylated molybdopterin. ATP + Molybdopterin <=> Diphosphate + Adenylated molybdopterin (R09726, EC 2.7.7.75). Catalysed by molybdopterin adenylyltransferase: A3780_06975; molybdopterin adenylyltransferase: mogA (A3780_02390).
5. Adenylated molybdopterin => Molybdoenzyme molybdenum cofactor. Adenylated molybdopterin + Molybdate <=> Molybdoenzyme molybdenum cofactor + AMP + H2O (R09735, EC 2.10.1.1). Catalysed by molybdopterin molybdotransferase: A3780_07250.

Reaction sequence 19
1. IMP => N6-(1,2-Dicarboxyethyl)-AMP. GTP + IMP + L-Aspartate <=> GDP + Orthophosphate + N6-(1,2-Dicarboxyethyl)-AMP (R01135, EC 6.3.4.4). Catalysed by adenylosuccinate synthase: A3780_00865.
2. N6-(1,2-Dicarboxyethyl)-AMP => AMP. N6-(1,2-Dicarboxyethyl)-AMP <=> Fumarate + AMP (R01083, EC 4.3.2.2). Catalysed by adenylosuccinate lyase: A3780_08995.
3. AMP => ADP. ATP + AMP <=> 2 ADP (R00127, EC 2.7.4.3). Catalysed by adenylate kinase: adk (A3780_04890).
4. ADP => ATP. ATP + NDP <=> ADP + Nucleoside triphosphate (R00331, EC 2.7.4.6). Catalysed by nucleoside-diphosphate kinase: A3780_17150.

Reaction sequence 20
1. Octanoyl-[acp] => [Lipoyl-carrier protein E2]-N6-octanoyl-L-lysine. Octanoyl-[acp] + Lipoyl-carrier protein E2 <=> [Lipoyl-carrier protein E2]-N6-octanoyl-L-lysine + Acyl-carrier protein (R12427, EC 2.3.1.181). Catalysed by lipoyl(octanoyl) transferase: A3780_06340.
2. [Lipoyl-carrier protein E2]-N6-octanoyl-L-lysine => Enzyme N6-(dihydrolipoyl)lysine. [Lipoyl-carrier protein E2]-N6-octanoyl-L-lysine + [Fe-S] cluster scaffold protein carrying a [4Fe-4S]2+ cluster + 2 S-Adenosyl-L-methionine + 2 Reduced [2Fe-2S] ferredoxin + 8 H+ <=> Enzyme N6-(dihydrolipoyl)lysine + [Fe-S] cluster scaffold protein + 2 Hydrogen sulfide + 4 Fe2+ + 2 L-Methionine + 2 5'-Deoxyadenosine + 2 Oxidized [2Fe-2S] ferredoxin (R12423, EC 2.8.1.8). Catalysed by lipoyl synthase: A3780_06330.
3. From the substrate of step 1: Octanoyl-[acp] => [Glycine cleavage system H]-N6-octanoyl-L-lysine. Octanoyl-[acp] + Glycine cleavage system H <=> [Glycine cleavage system H]-N6-octanoyl-L-lysine + Acyl-carrier protein (R12428, EC 2.3.1.181). Catalysed by lipoyl(octanoyl) transferase: A3780_06340.
4. [Glycine cleavage system H]-N6-octanoyl-L-lysine => Dihydrolipoylprotein. [Glycine cleavage system H]-N6-octanoyl-L-lysine + [Fe-S] cluster scaffold protein carrying a [4Fe-4S]2+ cluster + 2 S-Adenosyl-L-methionine + 2 Reduced [2Fe-2S] ferredoxin + 8 H+ <=> Dihydrolipoylprotein + [Fe-S] cluster scaffold protein + 2 Hydrogen sulfide + 4 Fe2+ + 2 L-Methionine + 2 5'-Deoxyadenosine + 2 Oxidized [2Fe-2S] ferredoxin (R12424, EC 2.8.1.8). Catalysed by lipoyl synthase: A3780_06330.

Reaction sequence 21
1. L-Glutamate => gamma-L-Glutamyl-L-cysteine. ATP + L-Glutamate + L-Cysteine <=> ADP + Orthophosphate + gamma-L-Glutamyl-L-cysteine (R00894, EC 6.3.2.2). Catalysed by glutamate---cysteine ligase: A3780_18420.
2. gamma-L-Glutamyl-L-cysteine => Glutathione. ATP + gamma-L-Glutamyl-L-cysteine + Glycine <=> ADP + Orthophosphate + Glutathione (R00497, EC 6.3.2.3). Catalysed by glutathione synthase: A3780_20100.

Reaction sequence 22
1. Uroporphyrinogen III => Precorrin 2. Reaction R03194 (A3780_19320, cysG, A3780_25600), as in step 6 of reaction sequence 9.
2. Precorrin 2 => Sirohydrochlorin. Reaction R03947 (A3780_19320, cysG), as in step 7 of reaction sequence 9.
3. Sirohydrochlorin => Cobalt-sirohydrochlorin. Sirohydrochlorin + Cobalt ion <=> Cobalt-sirohydrochlorin + 2 H+ (R05807, EC 4.99.1.3). Catalysed by sirohydrochlorin cobaltochelatase: A3780_14755.
4. Cobalt-sirohydrochlorin => Cobalt-factor III. Cobalt-sirohydrochlorin + S-Adenosyl-L-methionine <=> Cobalt-factor III + S-Adenosyl-L-homocysteine (R05808, EC 2.1.1.151). Catalysed by precorrin-2/cobalt-factor-2 C20-methyltransferase: A3780_14750.
5. Cobalt-factor III => Cobalt-precorrin 4. S-Adenosyl-L-methionine + Cobalt-factor III + Reduced acceptor <=> S-Adenosyl-L-homocysteine + Cobalt-precorrin 4 + Acceptor (R11580, EC 2.1.1.272). Catalysed by precorrin-3B C17-methyltransferase / cobalt-factor III methyltransferase: cbiH (A3780_14765).
6. Cobalt-precorrin 4 => Cobalt-precorrin 5A. Cobalt-precorrin 4 + S-Adenosyl-L-methionine <=> Cobalt-precorrin 5A + S-Adenosyl-L-homocysteine (R05810, EC 2.1.1.271). Catalysed by precorrin-4/cobalt-precorrin-4 C11-methyltransferase: cbiF (A3780_14775).
7. Cobalt-precorrin 5A => Cobalt-precorrin 5B. Cobalt-precorrin 5A + H2O <=> Cobalt-precorrin 5B + Acetaldehyde (R07772, EC 3.7.1.12). Catalysed by cobalt-precorrin 5A hydrolase: A3780_14770.
8. Cobalt-precorrin 5B => Cobalt-precorrin 6. Cobalt-precorrin 5B + S-Adenosyl-L-methionine <=> Cobalt-precorrin 6 + S-Adenosyl-L-homocysteine (R07773, EC 2.1.1.195). Catalysed by cobalt-precorrin-5B (C1)-methyltransferase: cbiD (A3780_14790).
9. Cobalt-precorrin 6 => Cobalt-dihydro-precorrin 6. Cobalt-precorrin 6 + NADH + H+ <=> Cobalt-dihydro-precorrin 6 + NAD+ (R05812, EC 1.3.1.106). Catalysed by precorrin-6A/cobalt-precorrin-6A reductase: A3780_14760.
10. Cobalt-dihydro-precorrin 6 => Cobalt-precorrin 7. Cobalt-dihydro-precorrin 6 + S-Adenosyl-L-methionine <=> Cobalt-precorrin 7 + S-Adenosyl-L-homocysteine + CO2 (R07774, EC 2.1.1.196). Catalysed by cobalt-precorrin-6B (C15)-methyltransferase: A3780_14780.
11. Cobalt-precorrin 7 => Cobalt-precorrin 8. Cobalt-precorrin 7 + S-Adenosyl-L-methionine <=> Cobalt-precorrin 8 + S-Adenosyl-L-homocysteine (R07775, EC 2.1.1.289). Catalysed by cobalt-precorrin-7 (C5)-methyltransferase: A3780_14785.
12. Cobalt-precorrin 8 <=> Cobyrinate (R05814, EC 5.4.99.60). Catalysed by precorrin-8X/cobalt-precorrin-8 methylmutase: cbiC (A3780_14795).
13. Cobyrinate => Cob(II)yrinate a,c diamide. Cobyrinate + 2 L-Glutamine + 2 ATP + 2 H2O <=> Cob(II)yrinate a,c diamide + 2 L-Glutamate + 2 ADP + 2 Orthophosphate (R05815, EC 6.3.5.11). Catalysed by cobyrinic acid a,c-diamide synthase: A3780_14805.

Reaction sequence 23 (genes listed for only part of it)
1. Uroporphyrinogen III => Precorrin 2. Reaction R03194 (A3780_19320, cysG, A3780_25600), as in step 6 of reaction sequence 9.
2. Precorrin 2 => Precorrin 3A. S-Adenosyl-L-methionine + Precorrin 2 <=> S-Adenosyl-L-homocysteine + Precorrin 3A + H+ (R03948, EC 2.1.1.130). Catalysed by precorrin-2/cobalt-factor-2 C20-methyltransferase: A3780_14750.
3. Precorrin 3A => Precorrin 3B. Reaction R05217. No gene is listed for this step.
4. Precorrin 3B => Precorrin 4. S-Adenosyl-L-methionine + Precorrin 3B <=> S-Adenosyl-L-homocysteine + Precorrin 4 (R05180, EC 2.1.1.131). Catalysed by precorrin-3B C17-methyltransferase / cobalt-factor III methyltransferase: cbiH.
5. Precorrin 4 => Precorrin 5. S-Adenosyl-L-methionine + Precorrin 4 <=> S-Adenosyl-L-homocysteine + Precorrin 5 (R05181, EC 2.1.1.133). Catalysed by precorrin-4/cobalt-precorrin-4 C11-methyltransferase: cbiF.
6. Precorrin 5 => Precorrin 6X. Reaction R05219. No gene is listed for this step.
7. Precorrin 6X => Precorrin 6Y. Precorrin 6Y + NADP+ <=> Precorrin 6X + NADPH + H+ (R05150, EC 1.3.1.54). Catalysed by precorrin-6A/cobalt-precorrin-6A reductase: A3780_14760.
8. Precorrin 6Y => Precorrin 8X. Reaction R05149. No gene is listed for this step.
9. Precorrin 8X <=> Hydrogenobyrinate (R05177, EC 5.4.99.61). Catalysed by precorrin-8X/cobalt-precorrin-8 methylmutase: cbiC.
10. Hydrogenobyrinate => Hydrogenobyrinate a,c diamide. Hydrogenobyrinate + 2 L-Glutamine + 2 ATP + 2 H2O <=> Hydrogenobyrinate a,c diamide + 2 Orthophosphate + 2 L-Glutamate + 2 ADP (R05224, EC 6.3.5.9). Catalysed by cobyrinic acid a,c-diamide synthase: A3780_14805.
11. Hydrogenobyrinate a,c diamide => Cob(II)yrinate a,c diamide. Reaction R05227. No gene is listed for this step.

Reaction sequence 24 (genes listed for only part of it)
1. Tetrahydrofolate => 5,10-Methylenetetrahydrofolate. 5,10-Methylenetetrahydrofolate + Glycine + H2O <=> Tetrahydrofolate + L-Serine (R00945, EC 2.1.2.1). Catalysed by glycine hydroxymethyltransferase: A3780_17275.
2. 5,10-Methylenetetrahydrofolate <=> 5,10-Methenyltetrahydrofolate. 5,10-Methylenetetrahydrofolate + NADP+ <=> 5,10-Methenyltetrahydrofolate + NADPH (R01220, EC 1.5.1.5). Catalysed by methylenetetrahydrofolate dehydrogenase (NADP+) / methenyltetrahydrofolate cyclohydrolase: A3780_05255.
3. 5,10-Methenyltetrahydrofolate <=> 10-Formyltetrahydrofolate. 5,10-Methenyltetrahydrofolate + H2O <=> 10-Formyltetrahydrofolate + H+ (R01655, EC 3.5.4.9). Catalysed by methylenetetrahydrofolate dehydrogenase (NADP+) / methenyltetrahydrofolate cyclohydrolase: A3780_05255.
4. 10-Formyltetrahydrofolate => Tetrahydrofolate. Reaction R00943. No gene is listed for this step.

Further reactions
  Coproporphyrin III => Fe-coproporphyrin III. Fe-coproporphyrin III + 2 H+ <=> Coproporphyrin III + Fe2+ (R11329, EC 4.99.1.9). Catalysed by protoporphyrin/coproporphyrin ferrochelatase: A3780_04895.
  D-Fructose 6-phosphate => D-Mannose 6-phosphate. D-Mannose 6-phosphate <=> D-Fructose 6-phosphate (R00772, EC 5.3.1.8). Catalysed by mannose-6-phosphate isomerase: A3780_09965.
  D-Glucose 1-phosphate => UDP-glucose. UTP + D-Glucose 1-phosphate <=> Diphosphate + UDP-glucose (R00289, EC 2.7.7.9). Catalysed by UTP--glucose-1-phosphate uridylyltransferase: A3780_12390, A3780_14990, A3780_19660.
  UDP-glucose => UDP-glucuronate. UDP-glucose + H2O + 2 NAD+ <=> UDP-glucuronate + 2 NADH + 2 H+ (R00286, EC 1.1.1.22). Catalysed by UDPglucose 6-dehydrogenase: A3780_14900.
  Thiamin monophosphate => Thiamine. Thiamin monophosphate + H2O <=> Thiamine + Orthophosphate (R02135, EC 3.1.3.1). Catalysed by alkaline phosphatase: A3780_04200.
  (2R)-O-Phospho-3-sulfolactate => (2R)-3-Sulfolactate. (2R)-O-Phospho-3-sulfolactate + H2O <=> (2R)-3-Sulfolactate + Orthophosphate (R05789, EC 3.1.3.71). Catalysed by 2-phosphosulfolactate phosphatase: A3780_07480.
  3-Aminopropanal => beta-Alanine. 3-Aminopropanal + NAD+ + H2O <=> beta-Alanine + NADH + H+ (R00904, EC 1.2.1.3). Catalysed by aldehyde dehydrogenase (NAD+): A3780_10625, A3780_14545.
  8-Amino-7-(carboxyamino)nonanoate => Dethiobiotin. 8-Amino-7-(carboxyamino)nonanoate + ATP <=> Dethiobiotin + ADP + Orthophosphate (R12934, EC 6.3.3.3). Catalysed by dethiobiotin synthetase: bioD, A3780_10290.
  Chorismate => 4-Amino-4-deoxychorismate. Chorismate + L-Glutamine <=> 4-Amino-4-deoxychorismate + L-Glutamate (R01716, EC 2.6.1.85). Catalysed by para-aminobenzoate synthetase component II: A3780_22865; para-aminobenzoate synthetase component I: pabB (A3780_13515).
  4-Amino-4-deoxychorismate => 4-Aminobenzoate. 4-Amino-4-deoxychorismate <=> 4-Aminobenzoate + Pyruvate (R05553, EC 4.1.3.38). Catalysed by 4-amino-4-deoxychorismate lyase: A3780_08810.
  Phylloquinone => Phylloquinol. Phylloquinone + NADH + H+ <=> Phylloquinol + NAD+ (R03816, EC 1.6.5.2). Catalysed by NAD(P)H dehydrogenase (quinone): A3780_01940, A3780_18830; NAD(P)H dehydrogenase (quinone): A3780_01830, A3780_08395; NAD(P)H dehydrogenase (quinone): A3780_01040.
  Heme => Heme O. Heme + H2O + trans,trans-Farnesyl diphosphate <=> Heme O + Diphosphate (R07411, EC 2.5.1.141). Catalysed by heme o synthase: A3780_04520.
  GTP => 7,8-Dihydroneopterin 3'-triphosphate. GTP + H2O <=> 7,8-Dihydroneopterin 3'-triphosphate + Formate (R00424, EC 3.5.4.16). Catalysed by GTP cyclohydrolase IA: folE.
  7,8-Dihydroneopterin 3'-triphosphate => 6-Pyruvoyltetrahydropterin. 7,8-Dihydroneopterin 3'-triphosphate <=> 6-Pyruvoyltetrahydropterin + Triphosphate (R04286, EC 4.2.3.12). Catalysed by 6-pyruvoyltetrahydropterin/6-carboxytetrahydropterin synthase: A3780_03425.
  4-Methyl-5-(2-phosphooxyethyl)thiazole + 4-Amino-5-hydroxymethyl-2-methylpyrimidine diphosphate => Thiamin monophosphate. 4-Amino-5-hydroxymethyl-2-methylpyrimidine diphosphate + 4-Methyl-5-(2-phosphooxyethyl)thiazole <=> Diphosphate + Thiamin monophosphate (R03223, EC 2.5.1.3). Catalysed by thiamine-phosphate pyrophosphorylase: A3780_25980.
  Menaquinone => Menaquinol. Menaquinone + H+ + NADH <=> Menaquinol + NAD+ (R02964, EC 1.6.5.2). Catalysed by NAD(P)H dehydrogenase (quinone): A3780_01940, A3780_18830; NAD(P)H dehydrogenase (quinone): A3780_01830, A3780_08395; NAD(P)H dehydrogenase (quinone): A3780_01040.
  NAD+ => NADP+. ATP + NAD+ <=> ADP + NADP+ (R00104, EC 2.7.1.23). Catalysed by NAD+ kinase: ppnK (A3780_17705).
  Dihydrofolate <=> Folate. Dihydrofolate + NAD+ <=> Folate + NADH + H+ (R02235, EC 1.5.1.3). Catalysed by dihydrofolate reductase: folA.
  Folate => Tetrahydrofolate. Tetrahydrofolate + 2 NAD+ <=> Folate + 2 NADH + 2 H+ (R00937, EC 1.5.1.3). Catalysed by dihydrofolate reductase: folA.
  Tetrahydrofolate <=> THF-L-glutamate. ATP + Tetrahydrofolate + L-Glutamate <=> ADP + Orthophosphate + THF-L-glutamate (R00942, EC 6.3.2.17). Catalysed by dihydrofolate synthase / folylpolyglutamate synthase: A3780_16065.
  Folate => Tetrahydrofolate. Tetrahydrofolate + 2 NADP+ <=> Folate + 2 NADPH + 2 H+ (R00940, EC 1.5.1.3). Catalysed by dihydrofolate reductase: folA.
  Dihydrofolate <=> Folate. Dihydrofolate + NADP+ <=> Folate + NADPH + H+ (R02236, EC 1.5.1.3). Catalysed by dihydrofolate reductase: folA.
  UDP-glucuronate <=> UDP-D-galacturonate (R01385, EC 5.1.3.6). Catalysed by UDP-glucuronate 4-epimerase: A3780_14895.
  4-Amino-5-hydroxymethyl-2-methylpyrimidine => 4-Amino-2-methyl-5-(phosphooxymethyl)pyrimidine. ATP + 4-Amino-5-hydroxymethyl-2-methylpyrimidine <=> ADP + 4-Amino-2-methyl-5-(phosphooxymethyl)pyrimidine (R03471, EC 2.7.1.49). Catalysed by hydroxymethylpyrimidine/phosphomethylpyrimidine kinase: A3780_15200.
  5-(2-Hydroxyethyl)-4-methylthiazole => 4-Methyl-5-(2-phosphooxyethyl)thiazole. ATP + 5-(2-Hydroxyethyl)-4-methylthiazole <=> ADP + 4-Methyl-5-(2-phosphooxyethyl)thiazole (R04448, EC 2.7.1.50). Catalysed by hydroxyethylthiazole kinase: A3780_15205.
  Enzyme N6-(dihydrolipoyl)lysine <=> Enzyme N6-(lipoyl)lysine. Enzyme N6-(dihydrolipoyl)lysine + NAD+ <=> Enzyme N6-(lipoyl)lysine + NADH + H+ (R07618, EC 1.8.1.4). Catalysed by dihydrolipoyl dehydrogenase: A3780_02850.
  Pyridoxal <=> Pyridoxal phosphate. ATP + Pyridoxal <=> ADP + Pyridoxal phosphate (R00174, EC 2.7.1.35). Catalysed by pyridoxine kinase: A3780_09850, pdxK (A3780_16765).
  L-Methionine => S-Adenosyl-L-methionine. Orthophosphate + Diphosphate + S-Adenosyl-L-methionine <=> ATP + L-Methionine + H2O (R00177, EC 2.5.1.6). Catalysed by S-adenosylmethionine synthetase: A3780_20075.
  Nicotinamide => Nicotinate. Nicotinamide + H2O <=> Nicotinate + Ammonia (R01268, EC 3.5.1.19). Catalysed by nicotinamidase/pyrazinamidase: A3780_09250.
  Nicotinate => Nicotinate D-ribonucleotide. Nicotinate D-ribonucleotide + Diphosphate + ADP + Orthophosphate <=> Nicotinate + 5-Phospho-alpha-D-ribose 1-diphosphate + ATP + H2O + H+ (R01724, EC 6.3.4.21). Catalysed by nicotinate phosphoribosyltransferase: A3780_07895.
  Cob(I)alamin => Cobamide coenzyme. ATP + Cob(I)alamin <=> Triphosphate + Cobamide coenzyme (R01492, EC 2.5.1.17). Catalysed by cob(I)alamin adenosyltransferase: A3780_12235.
  Pyridoxine <=> Pyridoxine phosphate. ATP + Pyridoxine <=> ADP + Pyridoxine phosphate (R01909, EC 2.7.1.35). Catalysed by pyridoxine kinase: A3780_09850, pdxK.
  L-Cysteine => [Enzyme]-S-sulfanylcysteine. [Enzyme]-cysteine + L-Cysteine <=> [Enzyme]-S-sulfanylcysteine + L-Alanine (R07460, EC 2.8.1.7). Catalysed by cysteine desulfurase: nifS (A3780_10685), A3780_17225.
  Octanoic acid => [Lipoyl-carrier protein E2]-N6-octanoyl-L-lysine. ATP + Octanoic acid + Lipoyl-carrier protein E2 <=> [Lipoyl-carrier protein E2]-N6-octanoyl-L-lysine + AMP + Diphosphate (R12429, EC 6.3.1.20). Catalysed by lipoate---protein ligase: lplA (A3780_02280).
  7,8-Dihydrobiopterin => Tetrahydrobiopterin. Tetrahydrobiopterin + NADP+ <=> 7,8-Dihydrobiopterin + NADPH + H+ (R11765, EC 1.5.1.3). Catalysed by dihydrofolate reductase: folA.
  THF-polyglutamate <=> THF-polyglutamate. ATP + THF-polyglutamate(n) + L-Glutamate <=> ADP + Orthophosphate + THF-polyglutamate(n+1) (R04241, EC 6.3.2.17). Catalysed by dihydrofolate synthase / folylpolyglutamate synthase: A3780_16065.

Other genes on the map
  A3780_21935: hypothetical protein [K24843]

This pathway is Biosynthesis of cofactors - Kosakonia radicincitans.
KEGG pathway krd01240

Modules complete in this genome
  Riboflavin biosynthesis, plants and bacteria, GTP => riboflavin/FMN/FAD (M00125)
  Tetrahydrofolate biosynthesis, GTP => THF (M00126)
  Thiamine biosynthesis, prokaryotes, AIR (+ DXP/tyrosine) => TMP/TPP (M00127)
  Adenine ribonucleotide biosynthesis, IMP => ADP,ATP (M00049)
  De novo pyrimidine biosynthesis, glutamine (+ PRPP) => UMP (M00051)
  Pyrimidine ribonucleotide biosynthesis, UMP => UDP/UTP,CDP/CTP (M00052)
  NAD biosynthesis, aspartate => quinolinate => NAD (M00115)
  Menaquinone biosynthesis, chorismate (+ polyprenyl-PP) => menaquinol (M00116)
  Ubiquinone biosynthesis, prokaryotes, chorismate (+ polyprenyl-PP) => ubiquinol (M00117)
  Glutathione biosynthesis, glutamate => glutathione (M00118)
  Pantothenate biosynthesis, valine/L-aspartate => pantothenate (M00119)
  Coenzyme A biosynthesis, pantothenate => CoA (M00120)
  Heme biosynthesis, plants and bacteria, glutamate => heme (M00121)
  Cobalamin biosynthesis, cobyrinate a,c-diamide => cobalamin (M00122)
  Biotin biosynthesis, pimeloyl-ACP/CoA => biotin (M00123)
  Pyridoxal phosphate biosynthesis, erythrose-4P => pyridoxal-P (M00124)
  Pimeloyl-ACP biosynthesis, BioC-BioH pathway, malonyl-ACP => pimeloyl-ACP (M00572)
  Siroheme biosynthesis, glutamyl-tRNA => siroheme (M00846)
  Lipoic acid biosynthesis, plants and bacteria, octanoyl-ACP => dihydrolipoyl-E2/H (M00881)
  Molybdenum cofactor biosynthesis, GTP => molybdenum cofactor (M00880)
  Ubiquinone biosynthesis, O2-independent, prokaryotes, chorismate (+ polyprenyl-PP) => ubiquinol (M00989)
